Biotin metabolism in Streptococcus pneumoniae (strain Hungary19A-6)
Subsystem of Path2Models BMID000000140429, a genome-scale metabolic model of Streptococcus pneumoniae (strain Hungary19A-6). It holds 10 reactions and 5 genes.
The model assigns no subsystems; reactions are grouped by the KEGG pathway of their KEGG reaction, so a group may be only a fragment of its pathway. Arrows are two-way because the pipeline did not curate directions.

1. Biotinyl-5'-AMP:apo-[carboxylase] ligase (AMP-forming), EC 6.3.4.10, 6.3.4.11, 6.3.4.15, 6.3.4.9
   H(+) + AMP + Holo-[carboxylase] <=> biotinyl-5'-AMP + Apo-[carboxylase]  (intracellular)
   Genes: SPH_2017

2. biotin:CoA ligase (AMP-forming), EC 6.2.1.11, 6.3.4.10, 6.3.4.11, 6.3.4.15, 6.3.4.9
   H(+) + ATP + biotin <=> diphosphate(3-) + biotinyl-5'-AMP  (intracellular)
   Genes: SPH_2017

3. 3-hydroxyglutaryl-[acp]-methyl-ester:NADP+ oxidoreductase, EC 1.1.1.100
   H(+) + NADPH + 3-Ketoglutaryl-[acp] methyl ester <=> NADP(+) + 3-Hydroxyglutaryl-[acp] methyl ester  (intracellular)
   Genes: SPH_0529 or SPH_0895

4. 3-hydroxyglutaryl-[acp]-methyl-ester hydro-lyase, EC 4.2.1.59
   H2O + Enoylglutaryl-[acp] methyl ester <=> 3-Hydroxyglutaryl-[acp] methyl ester  (intracellular)
   Genes: SPH_0533

5. 3-hydroxypimeloyl-[acp]-methyl-ester:NADP+ oxidoreductase, EC 1.1.1.100
   H(+) + NADPH + 3-Ketopimeloyl-[acp] methyl ester <=> NADP(+) + 3-Hydroxypimeloyl-[acp] methyl ester  (intracellular)
   Genes: SPH_0529 or SPH_0895

6. 3-hydroxypimeloyl-[acp]-methyl-ester hydro-lyase, EC 4.2.1.59
   H2O + Enoylpimeloyl-[acp] methyl ester <=> 3-Hydroxypimeloyl-[acp] methyl ester  (intracellular)
   Genes: SPH_0533

7. S-Adenosyl-L-methionine:8-amino-7-oxononanoate aminotransferase, EC 2.6.1.62
   8-amino-7-oxononanoic acid zwitterion + S-adenosyl-L-methionine <=> 7,8-diaminononanoate cation + S-adenosyl-4-methylthio-2-oxobutanoate  (intracellular)

8. 7,8-Diaminononanoate:carbon-dioxide cyclo-ligase, EC 6.3.3.3
   3 H(+) + dethiobiotin(1-) + ADP + phosphate <=> 7,8-diaminononanoate cation + CO(2) + ATP  (intracellular)

9. glutaryl-[acp]-methyl-ester:malonyl-[acyl-carrier protein] C-acyltransferase (decarboxylating), EC 2.3.1.179, 2.3.1.41
   CO(2) + holo-[acyl-carrier protein] + 3-Ketopimeloyl-[acp] methyl ester <=> carboxyacetyl-[acyl-carrier protein] + Glutaryl-[acp] methyl ester  (intracellular)
   Genes: SPH_0531

10. malonyl-[acyl-carrier protein]-methyl-ester:malonyl-[acyl-carrier protein] C-acyltransferase, EC 2.3.1.179, 2.3.1.41
   CO(2) + holo-[acyl-carrier protein] + 3-Ketoglutaryl-[acp] methyl ester <=> carboxyacetyl-[acyl-carrier protein] + Malonyl-[acp] methyl ester  (intracellular)
   Genes: SPH_0531